One subsystem of Latilactobacillus_curvatus_ELA204093__testmultiplegenomes.RAST.fbamodel (TheMEMOLab/SalmonMicrobialGenomeAtlas_SMGA), a genome-scale metabolic model of Latilactobacillus curvatus: 7 reactions and 4 genes.
The model file names no subsystems; reactions are grouped by the subsystem or pathway that their identifiers have in BiGG, VMH, KEGG or MetaCyc, so a group may be only a fragment of its pathway.

- H2O + H+ + Creatinine <=> NH3 + N-Methylhydantoin in the cytosol_0. Creatinine iminohydrolase (EC 3.5.4.1, 3.5.4.21), encoded by Latilactobacillus_curvatus_ELA204093__testmultiplegenomes.RAST.CDS.1572.
- L-Glutamate5-semialdehyde => H2O + H+ + 1-Pyrroline-5-carboxylate in the cytosol_0. L-glutamate 5-semialdehyde dehydratase (spontaneous), encoded by unknown gene.
- NADP + L-Proline <=> NADPH + 2 H+ + 1-Pyrroline-5-carboxylate in the cytosol_0. L-Proline:NADP+ 5-oxidoreductase (EC 1.5.1.2), encoded by Latilactobacillus_curvatus_ELA204093__testmultiplegenomes.RAST.CDS.1962.
- NAD + L-Proline <=> NADH + 2 H+ + 1-Pyrroline-5-carboxylate in the cytosol_0. L-Proline:NAD+ 5-oxidoreductase (EC 1.5.1.2), encoded by Latilactobacillus_curvatus_ELA204093__testmultiplegenomes.RAST.CDS.1962.
- H2O + N-Acetylornithine <=> Acetate + Ornithine in the cytosol_0. N2-Acetyl-L-ornithine amidohydrolase (EC 3.5.1.14, 3.5.1.16), encoded by Latilactobacillus_curvatus_ELA204093__testmultiplegenomes.RAST.CDS.726.
- H2O + N-Acetyl-L-citrulline <=> Acetate + Citrulline in the cytosol_0. N-acetyl-L-citrulline amidohydrolase (EC 3.5.1.16), encoded by Latilactobacillus_curvatus_ELA204093__testmultiplegenomes.RAST.CDS.726.
- Ornithine + H+ => CO2 + Putrescine in the cytosol_0. L ornithine carboxy lyase putrescine forming (EC 4.1.1.17), encoded by Latilactobacillus_curvatus_ELA204093__testmultiplegenomes.RAST.CDS.1713.

Subsystem: Arginine and proline metabolism